halo_keggmodel_10 (Halo-GEM): Betalain biosynthesis
Organism: an organism that the file does not name
13 reactions and 1 gene.

1. 3,4-dihydroxy-L-phenylalanine:oxygen 4,5-oxidoreductase (decyclizing), EC 1.13.11.-
   Oxygen + 3,4-Dihydroxy-L-phenylalanine → 4,5-seco-Dopa  (system)
   Genes: g2149
   Note: Included by getKEGGModelFromOrganism (using HMMs)

2. R08837
   4,5-seco-Dopa → H2O + Betalamic acid  (system)
   Note: Included by getKEGGModelFromOrganism (using HMMs). Spontaneous reaction

3. R08818
   Betalamic acid + cyclo-Dopa-glucuronylglucoside → H2O + Amaranthin  (system)
   Note: Included by getKEGGModelFromOrganism (using HMMs). Spontaneous reaction

4. R08820
   Betalamic acid + cyclo-Dopa 5-O-glucoside → H2O + Betanin  (system)
   Note: Included by getKEGGModelFromOrganism (using HMMs). Spontaneous reaction

5. R08821
   2-Carboxy-2,3-dihydro-5,6-dihydroxyindole + Betalamic acid → H2O + Betanidin  (system)
   Note: Included by getKEGGModelFromOrganism (using HMMs). Spontaneous reaction

6. R08829
   Dopaxanthin quinone ⇌ Betanidin  (system)
   Note: Included by getKEGGModelFromOrganism (using HMMs). Spontaneous reaction

7. R08825
   L-Tyrosine + Betalamic acid ⇌ H2O + Portulacaxanthin II  (system)
   Note: Included by getKEGGModelFromOrganism (using HMMs). Spontaneous reaction

8. R08827
   3,4-Dihydroxy-L-phenylalanine + Betalamic acid → H2O + Dopaxanthin  (system)
   Note: Included by getKEGGModelFromOrganism (using HMMs). Spontaneous reaction

9. R08831
   3-Methoxytyramine + Betalamic acid → H2O + 3-Methoxytyramine-betaxanthin  (system)
   Note: Included by getKEGGModelFromOrganism (using HMMs). Spontaneous reaction

10. R08834
   Betalamic acid + 2-Descarboxy-cyclo-dopa → H2O + 2-Descarboxy-betanidin  (system)
   Note: Included by getKEGGModelFromOrganism (using HMMs). Spontaneous reaction

11. R08835
   Dopamine + Betalamic acid ⇌ H2O + Miraxanthin-V  (system)
   Note: Included by getKEGGModelFromOrganism (using HMMs). Spontaneous reaction

12. rxn11972
   Dopaquinone ⇌ 2-Carboxy-2,3-dihydro-5,6-dihydroxyindole  (system)
   Note: Included by getKEGGModelFromOrganism (using HMMs). Spontaneous reaction

13. R08833
   Dopamine quinone → 2-Descarboxy-cyclo-dopa  (system)
   Note: Included by getKEGGModelFromOrganism (using HMMs). Spontaneous reaction